A KEGG organism pathway
Organism: Synechococcus sp. CBW1002 (Prokaryotes > Bacteria > Cyanobacteriota > Synechococcus)
Projected from a reference pathway through KEGG orthologs, so not all of it need apply to this organism.
Only part of this genome's gene assignments is listed here.

## Reaction sequence 1 (genes listed for only part of it)
1. L-Glutamate => L-Glutamyl-tRNA(Glu). tRNA(Glu) + L-Glutamate + ATP <=> L-Glutamyl-tRNA(Glu) + Diphosphate + AMP (R05578, EC 6.1.1.17). Catalysed by glutamyl-tRNA synthetase: gluQRS (H8F24_11535), H8F24_18235.
2. L-Glutamyl-tRNA(Glu) => (S)-4-Amino-5-oxopentanoate. Reaction R04109.
3. (S)-4-Amino-5-oxopentanoate => 5-Aminolevulinate. 5-Aminolevulinate <=> (S)-4-Amino-5-oxopentanoate (R02272, EC 5.4.3.8). Catalysed by glutamate-1-semialdehyde 2,1-aminomutase: hemL (H8F24_18480).
4. 5-Aminolevulinate => Porphobilinogen. 2 5-Aminolevulinate <=> Porphobilinogen + 2 H2O (R00036, EC 4.2.1.24). Catalysed by porphobilinogen synthase: hemB (H8F24_01460).
5. Porphobilinogen => Hydroxymethylbilane. 4 Porphobilinogen + H2O <=> Hydroxymethylbilane + 4 Ammonia (R00084, EC 2.5.1.61). Catalysed by hydroxymethylbilane synthase: hemC (H8F24_00450).
6. Hydroxymethylbilane => Uroporphyrinogen III. Reaction R03165.
7. Uroporphyrinogen III => Coproporphyrinogen III. Uroporphyrinogen III <=> Coproporphyrinogen III + 4 CO2 (R03197, EC 4.1.1.37). Catalysed by uroporphyrinogen decarboxylase: H8F24_15300.
8. Coproporphyrinogen III => Protoporphyrinogen IX. Coproporphyrinogen III + Oxygen <=> Protoporphyrinogen IX + 2 CO2 + 2 H2O (R03220, EC 1.3.3.3). Catalysed by coproporphyrinogen III oxidase: hemF (H8F24_08515). Alternatively: Coproporphyrinogen III + 2 S-Adenosyl-L-methionine <=> Protoporphyrinogen IX + 2 CO2 + 2 L-Methionine + 2 5'-Deoxyadenosine (R06895, EC 1.3.98.3). Catalysed by oxygen-independent coproporphyrinogen III oxidase: hemN (H8F24_14350).
9. Protoporphyrinogen IX => Protoporphyrin. Protoporphyrinogen IX + 3 Acceptor <=> Protoporphyrin + 3 Reduced acceptor (R12605, EC 1.3.99.-). Catalysed by protoporphyrinogen IX oxidase: hemJ (H8F24_16255).
10. Protoporphyrin => Heme. Reaction R00310.

## Further reactions
  Uroporphyrinogen III => Precorrin 2. 2 S-Adenosyl-L-methionine + Uroporphyrinogen III <=> 2 S-Adenosyl-L-homocysteine + Precorrin 2 (R03194, EC 2.1.1.107). Catalysed by uroporphyrin-III C-methyltransferase: cobA (H8F24_06050).
  Cobalt-factor III => Cobalt-precorrin 4. S-Adenosyl-L-methionine + Cobalt-factor III + Reduced acceptor <=> S-Adenosyl-L-homocysteine + Cobalt-precorrin 4 + Acceptor (R11580, EC 2.1.1.272). Catalysed by cobalt-precorrin 5A hydrolase / cobalt-factor III methyltransferase / precorrin-3B C17-methyltransferase: cobJ (H8F24_08155).
  Cobalt-precorrin 4 => Cobalt-precorrin 5A. Cobalt-precorrin 4 + S-Adenosyl-L-methionine <=> Cobalt-precorrin 5A + S-Adenosyl-L-homocysteine (R05810, EC 2.1.1.271). Catalysed by precorrin-4/cobalt-precorrin-4 C11-methyltransferase: cobM (H8F24_10985).
  Cobalt-precorrin 5A => Cobalt-precorrin 5B. Cobalt-precorrin 5A + H2O <=> Cobalt-precorrin 5B + Acetaldehyde (R07772, EC 3.7.1.12). Catalysed by cobalt-precorrin 5A hydrolase / cobalt-factor III methyltransferase / precorrin-3B C17-methyltransferase: cobJ.
  Cobalt-dihydro-precorrin 6 => Cobalt-precorrin 7. Cobalt-dihydro-precorrin 6 + S-Adenosyl-L-methionine <=> Cobalt-precorrin 7 + S-Adenosyl-L-homocysteine + CO2 (R07774, EC 2.1.1.196). Catalysed by precorrin-6B C5,15-methyltransferase / cobalt-precorrin-6B C5,C15-methyltransferase: cbiE (H8F24_10585); cobalt-precorrin-6B (C15)-methyltransferase: cbiT (H8F24_11400).
  Cobalt-precorrin 7 => Cobalt-precorrin 8. Cobalt-precorrin 7 + S-Adenosyl-L-methionine <=> Cobalt-precorrin 8 + S-Adenosyl-L-homocysteine (R07775, EC 2.1.1.289). Catalysed by precorrin-6B C5,15-methyltransferase / cobalt-precorrin-6B C5,C15-methyltransferase: cbiE.
  Cobyrinate => Cob(II)yrinate a,c diamide. Cobyrinate + 2 L-Glutamine + 2 ATP + 2 H2O <=> Cob(II)yrinate a,c diamide + 2 L-Glutamate + 2 ADP + 2 Orthophosphate (R05815, EC 6.3.5.11). Catalysed by cobyrinic acid a,c-diamide synthase: H8F24_11285.
  Precorrin 3B => Precorrin 4. S-Adenosyl-L-methionine + Precorrin 3B <=> S-Adenosyl-L-homocysteine + Precorrin 4 (R05180, EC 2.1.1.131). Catalysed by cobalt-precorrin 5A hydrolase / cobalt-factor III methyltransferase / precorrin-3B C17-methyltransferase: cobJ.
  Precorrin 4 => Precorrin 5. S-Adenosyl-L-methionine + Precorrin 4 <=> S-Adenosyl-L-homocysteine + Precorrin 5 (R05181, EC 2.1.1.133). Catalysed by precorrin-4/cobalt-precorrin-4 C11-methyltransferase: cobM.
  Precorrin 6Y => Precorrin 8X. 2 S-Adenosyl-L-methionine + Precorrin 6Y <=> 2 S-Adenosyl-L-homocysteine + Precorrin 8X + CO2 (R05149, EC 2.1.1.132). Catalysed by precorrin-6B C5,15-methyltransferase / cobalt-precorrin-6B C5,C15-methyltransferase: cbiE.
  Hydrogenobyrinate => Hydrogenobyrinate a,c diamide. Hydrogenobyrinate + 2 L-Glutamine + 2 ATP + 2 H2O <=> Hydrogenobyrinate a,c diamide + 2 Orthophosphate + 2 L-Glutamate + 2 ADP (R05224, EC 6.3.5.9). Catalysed by cobyrinic acid a,c-diamide synthase: H8F24_11285.
  Hydrogenobyrinate a,c diamide => Cob(II)yrinate a,c diamide. Hydrogenobyrinate a,c diamide + Cobalt ion + ATP + H2O <=> Cob(II)yrinate a,c diamide + Orthophosphate + ADP + H+ (R05227, EC 6.6.1.2). Catalysed by cobaltochelatase CobN: cobN (H8F24_16240).
  Adenosyl cobyrinate hexaamide => Adenosyl cobinamide. ATP + Adenosyl cobyrinate hexaamide + (R)-1-Aminopropan-2-ol <=> ADP + Orthophosphate + Adenosyl cobinamide (R07302, EC 6.3.1.10). Catalysed by adenosylcobinamide-phosphate synthase: cobD (H8F24_09960).
  Adenosyl cobinamide => Adenosyl cobinamide phosphate. Adenosyl cobinamide + ATP <=> Adenosyl cobinamide phosphate + ADP (R05221, EC 2.7.1.156). Catalysed by adenosylcobinamide kinase / adenosylcobinamide-phosphate guanylyltransferase: cobU (H8F24_16100).
  Adenosyl cobinamide => Adenosyl cobinamide phosphate. Adenosyl cobinamide + GTP <=> Adenosyl cobinamide phosphate + GDP (R06558, EC 2.7.1.156). Catalysed by adenosylcobinamide kinase / adenosylcobinamide-phosphate guanylyltransferase: cobU.
  Adenosyl cobyrinate hexaamide => Adenosyl cobinamide phosphate. Adenosyl cobyrinate hexaamide + D-1-Aminopropan-2-ol O-phosphate + ATP <=> Adenosyl cobinamide phosphate + ADP + Orthophosphate (R06529, EC 6.3.1.10). Catalysed by adenosylcobinamide-phosphate synthase: cobD.
  Adenosyl cobinamide phosphate => Adenosine-GDP-cobinamide. Adenosyl cobinamide phosphate + GTP <=> Adenosine-GDP-cobinamide + Diphosphate (R05222, EC 2.7.7.62). Catalysed by adenosylcobinamide kinase / adenosylcobinamide-phosphate guanylyltransferase: cobU.
  Uroporphyrinogen I => Coproporphyrinogen I. Uroporphyrinogen I <=> Coproporphyrinogen I + 4 CO2 (R04972, EC 4.1.1.37). Catalysed by uroporphyrinogen decarboxylase: H8F24_15300.
  Protoporphyrin => Magnesium protoporphyrin. ATP + Protoporphyrin + Magnesium cation + H2O <=> ADP + Orthophosphate + Magnesium protoporphyrin + 2 H+ (R03877, EC 6.6.1.1). Catalysed by magnesium chelatase subunit H: H8F24_14120; magnesium chelatase subunit D: bchD (H8F24_04855); magnesium chelatase subunit I: bchI (H8F24_11135).
  Magnesium protoporphyrin monomethyl ester => 13(1)-Hydroxy-magnesium-protoporphyrin IX 13-monomethyl ester. Magnesium protoporphyrin monomethyl ester + NADPH + H+ + Oxygen <=> 13(1)-Hydroxy-magnesium-protoporphyrin IX 13-monomethyl ester + NADP+ + H2O (R06265, EC 1.14.13.81). Catalysed by magnesium-protoporphyrin IX monomethyl ester (oxidative) cyclase: acsF (H8F24_17020).
  13(1)-Hydroxy-magnesium-protoporphyrin IX 13-monomethyl ester => 13(1)-Oxo-magnesium-protoporphyrin IX 13-monomethyl ester. 13(1)-Hydroxy-magnesium-protoporphyrin IX 13-monomethyl ester + NADPH + H+ + Oxygen <=> 13(1)-Oxo-magnesium-protoporphyrin IX 13-monomethyl ester + NADP+ + 2 H2O (R06266, EC 1.14.13.81). Catalysed by magnesium-protoporphyrin IX monomethyl ester (oxidative) cyclase: acsF.
  13(1)-Oxo-magnesium-protoporphyrin IX 13-monomethyl ester => Divinylprotochlorophyllide. 13(1)-Oxo-magnesium-protoporphyrin IX 13-monomethyl ester + NADPH + H+ + Oxygen <=> Divinylprotochlorophyllide + NADP+ + 2 H2O (R06267, EC 1.14.13.81). Catalysed by magnesium-protoporphyrin IX monomethyl ester (oxidative) cyclase: acsF.
  Chlorophyllide => Chlorophyll a. Chlorophyllide + Phytyl diphosphate <=> Chlorophyll a + Diphosphate (R06284, EC 2.5.1.62). Catalysed by chlorophyll/bacteriochlorophyll a synthase: chlG (H8F24_11880).
  Bacteriochlorophyllide b => Geranylgeranyl bacteriochlorophyllide b. Bacteriochlorophyllide b + Geranylgeranyl diphosphate <=> Geranylgeranyl bacteriochlorophyllide b + Diphosphate (R11517, EC 2.5.1.133). Catalysed by chlorophyll/bacteriochlorophyll a synthase: chlG.
  Geranylgeranyl bacteriochlorophyllide b => Bacteriochlorophyll b. Geranylgeranyl bacteriochlorophyllide b + 3 NADPH + 3 H+ <=> Bacteriochlorophyll b + 3 NADP+ (R11518, EC 1.3.1.111). Catalysed by geranylgeranyl diphosphate/geranylgeranyl-bacteriochlorophyllide a reductase: chlP (H8F24_15665).
  Bacteriochlorophyllide a => Geranylgeranyl bacteriochlorophyllide a. Geranylgeranyl diphosphate + Bacteriochlorophyllide a <=> Geranylgeranyl bacteriochlorophyllide a + Diphosphate (R11514, EC 2.5.1.133). Catalysed by chlorophyll/bacteriochlorophyll a synthase: chlG.
  Geranylgeranyl bacteriochlorophyllide a => Bacteriochlorophyll a. Bacteriochlorophyll a + 3 NADP+ <=> Geranylgeranyl bacteriochlorophyllide a + 3 NADPH + 3 H+ (R11226, EC 1.3.1.111). Catalysed by geranylgeranyl diphosphate/geranylgeranyl-bacteriochlorophyllide a reductase: chlP.
  Chlorophyllide b => Chlorophyll b. Chlorophyllide b + Phytyl diphosphate <=> Chlorophyll b + Diphosphate (R09067, EC 2.5.1.62). Catalysed by chlorophyll/bacteriochlorophyll a synthase: chlG.

The pathway described above: Porphyrin metabolism - Synechococcus sp. CBW1002
KEGG pathway synz00860
Class: Metabolism > Metabolism of cofactors and vitamins
